Cardiolipin Biosynthesis CL(i-14:0/a-13:0/i-21:0/i-13:0) (SMP0061108, PW062059)

Organism: Homo sapiens
Category: Disease

Summary
Cardiolipin (CL) is an important component of the inner mitochondrial membrane where it constitutes about 20% of the total lipid composition. It is essential for the optimal function of numerous enzymes that are involved in mitochondrial energy metabolism. (Wikipedia) Cardiolipin biosynthesis occurs mainly in the mitochondria, but there also exists an alternative synthesis route for CDP-diacylglycerol that takes place in the endoplasmic reticulum. This second route may supplement this pathway. All membrane-localized enzymes are coloured dark green in the image. First, dihydroxyacetone phosphate (or glycerone phosphate) from glycolysis is used by the cytosolic enzyme glycerol-3-phosphate dehydrogenase [NAD(+)] to synthesize sn-glycerol 3-phosphate. Second, the mitochondrial outer membrane enzyme glycerol-3-phosphate acyltransferase esterifies an acyl-group to the sn-1 position of sn-glycerol 3-phosphate to form 1-acyl-sn-glycerol 3-phosphate (lysophosphatidic acid or LPA). Third, the enzyme 1-acyl-sn-glycerol-3-phosphate acyltransferase converts LPA into phosphatidic acid (PA or 1,2-diacyl-sn-glycerol 3-phosphate) by esterifying an acyl-group to the sn-2 position of the glycerol backbone. PA is then transferred to the inner mitochondrial membrane to continue cardiolipin synthesis. Fourth, magnesium-dependent phosphatidate cytidylyltransferase catalyzes the conversion of PA into CDP-diacylglycerol. Fifth, CDP-diacylglycerol--glycerol-3-phosphate 3-phosphatidyltransferase synthesizes phosphatidylglycerophosphate (PGP). Sixth, phosphatidylglycerophosphatase and protein-tyrosine phosphatase dephosphorylates PGP to form phosphatidylglycerol (PG). Last, cardiolipin synthase catalyzes the synthesis of cardiolipin by transferring a phosphatidyl group from a second CDP-diacylglycerol to PG. It requires a divalent metal cation cofactor. Newly synthesized cardiolipins undergo remodeling, a process carried out by the enzyme tafazzin. A mutated tafazzin gene disrupts this post-synthetic remodeling and causes Barth syndrome (BTHS), an X-linked human disease (PMID: 16973164). BTHS patients seem to lack acyl specificity and consequently, many potential cardiolipin species can exist (PMID: 16226238).

Steps
1. NADH + Dihydroxyacetone phosphate + Hydrogen Ion => NAD + Glycerol 3-phosphate; catalysed by Glycerol-3-phosphate dehydrogenase [NAD(+)], cytoplasmic (GPD1)
2. Isotetradecanoyl-CoA + Glycerol 3-phosphate => Coenzyme A + LPA(i-14:0/0:0); catalysed by Glycerol-3-phosphate acyltransferase 1, mitochondrial (GPAM)
3. LPA(i-14:0/0:0) + Anteisotridecanoyl-CoA => Coenzyme A + PA(i-14:0/a-13:0); catalysed by 1-acyl-sn-glycerol-3-phosphate acyltransferase epsilon (AGPAT5)
4. Cytidine triphosphate + PA(i-14:0/a-13:0) => CDP-DG(i-14:0/a-13:0) + Pyrophosphate; catalysed by Phosphatidate cytidylyltransferase 2 (CDS2); EC 2.7.7.41
5. CDP-DG(i-14:0/a-13:0) + Glycerol 3-phosphate => Cytidine monophosphate + PGP(i-14:0/a-13:0); catalysed by CDP-diacylglycerol--glycerol-3-phosphate 3-phosphatidyltransferase, mitochondrial (PGS1); EC 2.7.8.5
6. Water + PGP(i-14:0/a-13:0) => PG(i-14:0/a-13:0) + Phosphate; catalysed by Phosphatidylglycerophosphatase and protein-tyrosine phosphatase 1 (PTPMT1)
7. CDP-DG(i-21:0/i-13:0) + PG(i-14:0/a-13:0) => CL(i-14:0/a-13:0/i-21:0/i-13:0) + Cytidine monophosphate; catalysed by Cardiolipin synthase (CRLS1)

Linked pathways
Glycolysis via Dihydroxyacetone phosphate

Proteins
Phosphatidate cytidylyltransferase 2 (CDS2, O95674); Cardiolipin synthase (CRLS1, Q9UJA2); CDP-diacylglycerol--glycerol-3-phosphate 3-phosphatidyltransferase, mitochondrial (PGS1, Q32NB8); Glycerol-3-phosphate acyltransferase 1, mitochondrial (GPAM, Q9HCL2); Glycerol-3-phosphate dehydrogenase [NAD(+)], cytoplasmic (GPD1, P21695); Phosphatidylglycerophosphatase and protein-tyrosine phosphatase 1 (PTPMT1, Q8WUK0); 1-acyl-sn-glycerol-3-phosphate acyltransferase epsilon (AGPAT5, Q9NUQ2)

Metabolites
Anteisotridecanoyl-CoA; CDP-DG(i-14:0/a-13:0); CDP-DG(i-21:0/i-13:0); CL(i-14:0/a-13:0/i-21:0/i-13:0); Coenzyme A; Cytidine monophosphate; Cytidine triphosphate; Dihydroxyacetone phosphate; Glycerol 3-phosphate; Hydrogen Ion; Isotetradecanoyl-CoA; LPA(i-14:0/0:0); NAD; NADH; PA(i-14:0/a-13:0); PG(i-14:0/a-13:0); PGP(i-14:0/a-13:0); Phosphate; Pyrophosphate; Water

References
PMID 16678169, PMID 21173190, PMID 22409430, PMID 18238778, PMID 16460752, PMID 24549054, PMID 7772607, PMID 14702039, PMID 17974005